One subsystem of ModelinRefCondition_fprica (SystemsBioinformatics/cbmpy), a genome-scale metabolic model of an organism or community that the file does not name: 10 reactions.
The model file names no subsystems; reactions are grouped by the subsystem or pathway that their identifiers have in BiGG, VMH, KEGG or MetaCyc, so a group may be only a fragment of its pathway.

1. Imidazole acetaldeyde dehydrogenase, EC 1.2.1.3
   NAD+ + H2O + Imidazole-4-acetaldehyde → 2 H+ + NADH + Imidazole-4-acetate  (cytosol)

2. phosphoribosylpyrophosphate synthetase, EC 2.7.6.1
   ATP + alpha-D-Ribose 5-phosphate ⇌ H+ + AMP + 5-Phospho-alpha-D-ribose 1-diphosphate  (cytosol)

3. ATP phosphoribosyltransferase, EC 2.4.2.17
   ATP + 5-Phospho-alpha-D-ribose 1-diphosphate → Diphosphate + 1-(5-Phosphoribosyl)-ATP  (cytosol)

4. phosphoribosyl-ATP pyrophosphatase, EC 3.6.1.31
   H2O + 1-(5-Phosphoribosyl)-ATP → H+ + Diphosphate + 1-(5-Phosphoribosyl)-AMP  (cytosol)

5. phosphoribosyl-AMP cyclohydrolase, EC 3.5.4.19
   H2O + 1-(5-Phosphoribosyl)-AMP → 1-(5-Phosphoribosyl)-5-[(5-phosphoribosylamino)methylideneamino]imidazole-4-carboxamide  (cytosol)

6. Imidazole-glycerol-3-phosphate synthase, EC 2.4.2.-, 4.1.3.-, 4.3.2.
   L-Glutamine + 5-[(5-phospho-1-deoxyribulos-1-ylamino)methylideneamino]-1-(5-phosphoribosyl)imidazole-4-carboxamide → H+ + L-Glutamate + 5-Amino-1-(5-Phospho-D-ribosyl)imidazole-4-carboxamide + D-erythro-1-(Imidazol-4-yl)glycerol 3-phosphate  (cytosol)

7. imidazoleglycerol-phosphate dehydratase, EC 4.2.1.19
   D-erythro-1-(Imidazol-4-yl)glycerol 3-phosphate → H2O + 3-(Imidazol-4-yl)-2-oxopropyl phosphate  (cytosol)

8. histidinol-phosphate transaminase, EC 2.6.1.9
   L-Glutamate + 3-(Imidazol-4-yl)-2-oxopropyl phosphate → 2-Oxoglutarate + L-Histidinol phosphate  (cytosol)

9. histidinol-phosphatase, EC 3.1.3.15
   H2O + L-Histidinol phosphate → Phosphate + L-Histidinol  (cytosol)

10. histidinol dehydrogenase, EC 1.1.1.23
   2 NAD+ + H2O + L-Histidinol → 3 H+ + 2 NADH + L-Histidine  (cytosol)

Subsystem: Histidine metabolism